# Cardiolipin Biosynthesis CL(20:2(11Z,14Z)/20:5(5Z,8Z,11Z,14Z,17Z)/20:2(11Z,14Z)/18:4(6Z,9Z,12Z,15Z)) (SMP0337522)

Organism: Mus musculus
Category: Metabolite Pathway / Metabolic

## Description
Cardiolipin (CL) is an important component of the inner mitochondrial membrane where it constitutes about 20% of the total lipid composition. It is essential for the optimal function of numerous enzymes that are involved in mitochondrial energy metabolism (Wikipedia). Cardiolipin biosynthesis occurs mainly in the mitochondria, but there also exists an alternative synthesis route for CDP-diacylglycerol that takes place in the endoplasmic reticulum. This second route may supplement this pathway. All membrane-localized enzymes are coloured dark green in the image. First, dihydroxyacetone phosphate (or glycerone phosphate) from glycolysis is used by the cytosolic enzyme glycerol-3-phosphate dehydrogenase [NAD(+)] to synthesize sn-glycerol 3-phosphate. Second, the mitochondrial outer membrane enzyme glycerol-3-phosphate acyltransferase esterifies an acyl-group to the sn-1 position of sn-glycerol 3-phosphate to form 1-acyl-sn-glycerol 3-phosphate (lysophosphatidic acid or LPA). Third, the enzyme 1-acyl-sn-glycerol-3-phosphate acyltransferase converts LPA into phosphatidic acid (PA or 1,2-diacyl-sn-glycerol 3-phosphate) by esterifying an acyl-group to the sn-2 position of the glycerol backbone. PA is then transferred to the inner mitochondrial membrane to continue cardiolipin synthesis. Fourth, magnesium-dependent phosphatidate cytidylyltransferase catalyzes the conversion of PA into CDP-diacylglycerol. Fifth, CDP-diacylglycerol--glycerol-3-phosphate 3-phosphatidyltransferase synthesizes phosphatidylglycerophosphate (PGP). Sixth, phosphatidylglycerophosphatase and protein-tyrosine phosphatase dephosphorylates PGP to form phosphatidylglycerol (PG). Last, cardiolipin synthase catalyzes the synthesis of cardiolipin by transferring a phosphatidyl group from a second CDP-diacylglycerol to PG. It requires a divalent metal cation cofactor.

## Reactions among these elements
1. Dihydroxyacetone phosphate + NADH => Glycerol 3-phosphate + NAD; catalysed by Glycerol-3-phosphate dehydrogenase [NAD(+)], cytoplasmic (Gpd1)
2. Eicosadienoyl-CoA + Glycerol 3-phosphate => Coenzyme A + LysoPA(20:2(11Z,14Z)/0:0); catalysed by Glycerol-3-phosphate acyltransferase (Gpam)
3. LysoPA(20:2(11Z,14Z)/0:0) + Eicosapentaenoyl-CoA => Coenzyme A + PA(20:2(11Z,14Z)/20:5(5Z,8Z,11Z,14Z,17Z)); catalysed by 1-Acyl-sn-glycerol-3-phosphate acyltransferase epsilon

## Proteins
Glycerol-3-phosphate dehydrogenase [NAD(+)], cytoplasmic (Gpd1, P13707); Glycerol-3-phosphate dehydrogenase [NAD(+)], cytoplasmic (Gpd1, Q5DTS5); 1-Acyl-sn-glycerol-3-phosphate acyltransferase epsilon (Agpat5, Q9D1E8); 1-acyl-sn-glycerol-3-phosphate acyltransferase epsilon (Agpat5, Q8CGN6); Phosphatidate cytidylyltransferase 2 (Cds2, Q99L43); Phosphatidate cytidylyltransferase 2 (Cds2, Q6NSU1); CDP-diacylglycerol--glycerol-3-phosphate 3-phosphatidyltransferase, mitochondrial (Pgs1, Q8BHF7); CDP-diacylglycerol--glycerol-3-phosphate 3-phosphatidyltransferase, mitochondrial (Pgs1, Q8R4R7); Phosphatidylglycerophosphatase and protein-tyrosine phosphatase 1 (Ptpmt1, Q66GT5); Phosphatidylglycerophosphatase and protein-tyrosine phosphatase 1 (Ptpmt1, Q9D622); Glycerol-3-phosphate acyltransferase; Cardiolipin synthase

## Genes in the diagram
Gpam, Crls1

## Metabolites
Coenzyme A; Cytidine monophosphate; Cytidine triphosphate; Dihydroxyacetone phosphate; Eicosadienoyl-CoA; Eicosapentaenoyl-CoA; Glycerol 3-phosphate; Hydrogen Ion; LysoPA(20:2(11Z,14Z)/0:0); NAD; NADH; PA(20:2(11Z,14Z)/20:5(5Z,8Z,11Z,14Z,17Z)); PG(16:0/16:0); Phosphate; Pyrophosphate; Water

## References
PMID 3027100, PMID 3755721, PMID 3015943, PMID 1721057, PMID 16682971, PMID 16141072